# Cardiolipin Biosynthesis CL(15:0/17:0/i-24:0/a-25:0) (SMP0205123)

Organism: Homo sapiens
Category: Metabolite Pathway / Metabolic

## Description
Cardiolipin (CL) is an important component of the inner mitochondrial membrane where it constitutes about 20% of the total lipid composition. It is essential for the optimal function of numerous enzymes that are involved in mitochondrial energy metabolism (Wikipedia). Cardiolipin biosynthesis occurs mainly in the mitochondria, but there also exists an alternative synthesis route for CDP-diacylglycerol that takes place in the endoplasmic reticulum. This second route may supplement this pathway. All membrane-localized enzymes are coloured dark green in the image. First, dihydroxyacetone phosphate (or glycerone phosphate) from glycolysis is used by the cytosolic enzyme glycerol-3-phosphate dehydrogenase [NAD(+)] to synthesize sn-glycerol 3-phosphate. Second, the mitochondrial outer membrane enzyme glycerol-3-phosphate acyltransferase esterifies an acyl-group to the sn-1 position of sn-glycerol 3-phosphate to form 1-acyl-sn-glycerol 3-phosphate (lysophosphatidic acid or LPA). Third, the enzyme 1-acyl-sn-glycerol-3-phosphate acyltransferase converts LPA into phosphatidic acid (PA or 1,2-diacyl-sn-glycerol 3-phosphate) by esterifying an acyl-group to the sn-2 position of the glycerol backbone. PA is then transferred to the inner mitochondrial membrane to continue cardiolipin synthesis. Fourth, magnesium-dependent phosphatidate cytidylyltransferase catalyzes the conversion of PA into CDP-diacylglycerol. Fifth, CDP-diacylglycerol--glycerol-3-phosphate 3-phosphatidyltransferase synthesizes phosphatidylglycerophosphate (PGP). Sixth, phosphatidylglycerophosphatase and protein-tyrosine phosphatase dephosphorylates PGP to form phosphatidylglycerol (PG). Last, cardiolipin synthase catalyzes the synthesis of cardiolipin by transferring a phosphatidyl group from a second CDP-diacylglycerol to PG. It requires a divalent metal cation cofactor.